Fluorobenzoate degradation in Aeromonas hydrophila 14
Subsystem of AGORA2 Aeromonas hydrophila 14, a genome-scale metabolic model of Aeromonas hydrophila 14, version 2.01. It holds 3 reactions and 1 gene.

1. 3-fluorocyclohexadiene-cis,cis-1,2-diol-1-carboxylate:NAD+oxidoreductase (decarboxylating) (3FCHDCOR)
   3-Fluorocyclohexadiene-cis,cis-1,2-diol-1-carboxylate + NAD+ => 3-Fluorocatechol + CO2 + NADH  (cytosol)
   Genes: WP_017765826.1

2. 4-fluorocyclohexadiene-cis,cis-1,2-diol-1-carboxylate:NAD+oxidoreductase (decarboxylating) (4FCHDCOR)
   4-Fluorocyclohexadiene-cis,cis-1,2-diol-1-carboxylate + NAD+ <=> 4-Fluorocatechol + CO2 + NADH  (cytosol)
   Genes: WP_017765826.1

3. 5-Fluorocyclohexadiene-cis,cis-1,2-diol-1-carboxylate:NAD+oxidoreductase (decarboxylating) (5FCHDCOR)
   5-Fluorocyclohexadiene-cis,cis-1,2-diol-1-carboxylate + NAD+ <=> 4-Fluorocatechol + CO2 + NADH  (cytosol)
   Genes: WP_017765826.1